One subsystem of GCF_001611015.1 (allons42/eBiota), a genome-scale metabolic model of an organism or community that the file does not name: 14 reactions and 21 genes.
The model file names no subsystems; reactions are grouped by the subsystem or pathway that their identifiers have in BiGG, VMH, KEGG or MetaCyc, so a group may be only a fragment of its pathway.

1. Aspartate kinase, EC 2.7.2.4
   L-Aspartate + ATP ⇌ 4-Phospho-L-aspartate + ADP  (cytosol)
   Genes: WP_054934434.1 or WP_156516574.1

2. Aspartate-semialdehyde dehydrogenase, EC 1.2.1.11
   L-Aspartate 4-semialdehyde + Nicotinamide adenine dinucleotide phosphate + Phosphate ⇌ 4-Phospho-L-aspartate + H+ + Nicotinamide adenine dinucleotide phosphate - reduced  (cytosol)
   Genes: WP_054933457.1 or WP_054934252.1

3. L-allo-threonine dehydrogenase, EC 1.1.1.381
   L-Allo-threonine + Nicotinamide adenine dinucleotide phosphate ⇌ L-2-Amino-3-oxobutanoate + H+ + Nicotinamide adenine dinucleotide phosphate - reduced  (cytosol)
   Genes: WP_060599732.1 or WP_062918354.1

4. Homoserine dehydrogenase (NADPH), EC 1.1.1.3
   L-Homoserine + Nicotinamide adenine dinucleotide phosphate ⇌ L-Aspartate 4-semialdehyde + H+ + Nicotinamide adenine dinucleotide phosphate - reduced  (cytosol)
   Genes: WP_156516574.1

5. Dihydrodipicolinate synthase
   L-Aspartate 4-semialdehyde + Pyruvate → 2,3-Dihydrodipicolinate + H+ + 2 H2O  (cytosol)
   Genes: WP_035992970.1 or WP_062915234.1 or WP_062916342.1 or WP_062917552.1

6. Dihydrodipicolinate reductase (NADPH), EC 1.3.1.26
   2,3-Dihydrodipicolinate + H+ + Nicotinamide adenine dinucleotide phosphate - reduced → Nicotinamide adenine dinucleotide phosphate + 2,3,4,5-Tetrahydrodipicolinate  (cytosol)
   Genes: WP_054928983.1

7. Tetrahydrodipicolinate succinylase, EC 2.3.1.117
   H2O + Succinyl-CoA + 2,3,4,5-Tetrahydrodipicolinate → Coenzyme A + N-Succinyl-2-L-amino-6-oxoheptanedioate  (cytosol)
   Genes: WP_035990804.1

8. Succinyldiaminopimelate transaminase, EC 2.6.1.17
   2-Oxoglutarate + N-Succinyl-LL-2,6-diaminoheptanedioate ⇌ L-Glutamate + N-Succinyl-2-L-amino-6-oxoheptanedioate  (cytosol)
   Genes: WP_060602709.1 or WP_062915499.1 or WP_062917749.1

9. Homoserine kinase, EC 2.7.1.39
   ATP + L-Homoserine → ADP + H+ + O-Phospho-L-homoserine  (cytosol)
   Genes: WP_062917173.1

10. Threonine synthase, EC 4.2.3.1
   H2O + O-Phospho-L-homoserine → Phosphate + L-Threonine  (cytosol)
   Genes: WP_060600705.1

11. Succinyl-diaminopimelate desuccinylase, EC 3.5.1.18
   H2O + N-Succinyl-LL-2,6-diaminoheptanedioate → LL-2,6-Diaminoheptanedioate + Succinate  (cytosol)
   Genes: WP_060602712.1

12. Diaminopimelate epimerase, EC 5.1.1.7
   LL-2,6-Diaminoheptanedioate ⇌ Meso-2,6-Diaminoheptanedioate  (cytosol)
   Genes: WP_062915005.1

13. Diaminopimelate decarboxylase, EC 4.1.1.20
   Meso-2,6-Diaminoheptanedioate + H+ → CO2 + L-Lysine  (cytosol)
   Genes: WP_062915817.1

14. Lysine decarboxylase, EC 4.1.1.18
   H+ + L-Lysine → 1,5-Diaminopentane + CO2  (cytosol)
   Genes: WP_054929876.1

Subsystem: Threonine and Lysine Metabolism